Skeletal Muscle ['T1(81439)'] (ACabbia/tissueModels-distance): Ubiquinone Biosynthesis
Organism: an organism or community that the file does not name
14 reactions and 4 genes.
The model file names no subsystems; reactions are grouped by the subsystem or pathway that their identifiers have in BiGG, VMH, KEGG or MetaCyc, so a group may be only a fragment of its pathway.

reaction | equation | compartment | EC | gene rule | PMID
34HPLFM: 3-(4-hydroxyphenyl-)lactate formation | 3-(4-hydroxyphenyl)pyruvate + H+ + NADH(2-) → 3-(4-hydroxyphenyl)lactate + NAD(1-) | mitochondrion | 1.1.1.222, 1.1.1.237 | - | -
T4HCINNMFM: 4-hydroxycinnamate formation | 3-(4-hydroxyphenyl)lactate → trans-4-coumarate + H2O | mitochondrion | 4.2.1.- | - | -
COUCOAFm: p-coumaroyl-CoA formation | trans-4-coumarate + ATP(4-) + coenzyme A(4-) → AMP(2-) + 4-coumaroyl-CoA(4-) + diphosphate(3-) | mitochondrion | 6.2.1.12 | - | -
4HBZCOAFm: 4-hydroxybenzoyl-CoA formation | coenzyme A(4-) + 4-coumaroyl-CoA(4-) + H2O + NAD(1-) → 4-hydroxybenoyl-CoA + acetyl-CoA(4-) + H+ + NADH(2-) | mitochondrion | - | - | -
4HBZFm: 4-hydroxybenzoate formation | 4-hydroxybenoyl-CoA + H2O → 4-hydroxybenzoate + coenzyme A(4-) + H+ | mitochondrion | 3.1.2.23 | - | -
HBZOPT10m: Hydroxybenzoate Decaprenyltransferase | 4-hydroxybenzoate + all trans Decaprenyl diphosphate → 4-hydroxy-3-all-trans-decaprenylbenzoic acid + diphosphate(3-) | mitochondrion | 2.5.1.39 | HGNC:25223 | -
3DPHBH1: Hydroxylation of 3-Decaprenyl-4-hydroxybenzoate (NADH) | 4-hydroxy-3-all-trans-decaprenylbenzoic acid + H+ + NADH(2-) + dioxygen → 3-decaprenyl-4,5-dihydroxybenzoic acid + H2O + NAD(1-) | mitochondrion | - | - | -
DHDPBMTm: dihydroxydecaprenylbenzoate methyltransferase | 3-decaprenyl-4,5-dihydroxybenzoic acid + S-adenosyl-L-methionine → 3-decaprenyl-4-hydroxy-5-methoxybenzoic acid + S-adenosyl-L-homocysteine + H+ | mitochondrion | - | HGNC:18175 | -
DPHMBDCm: 3-Decaprenyl-4-hydroxy-5-methoxybenzoate  decarboxylation | 3-decaprenyl-4-hydroxy-5-methoxybenzoic acid + H+ → 2-decaprenyl-6-methoxyphenol + CO2 | mitochondrion | 4.1.1 | - | -
COQ6m: Ubiquinone biosynthesis monooxgenase COQ6 | 2-decaprenyl-6-methoxyphenol + dioxygen → 2-decaprenyl-6-methoxy-1,4-benzoquinone + H2O | mitochondrion | - | HGNC:20233 | -
COQ5m: Ubiquinone biosynthesis methyltransferase COQ5 | 2-decaprenyl-6-methoxy-1,4-benzoquinone + S-adenosyl-L-methionine → 2-decaprenyl-6-methoxy-3-methyl-1,4-benzoquinone + S-adenosyl-L-homocysteine + H+ | mitochondrion | - | - | -
COQ7m: Ubiquinone biosynthesis COQ7 | 2-decaprenyl-6-methoxy-3-methyl-1,4-benzoquinone + H+ + NADPH(4-) + dioxygen → 2-decaprenyl-5-hydroxy-6-methoxy-3-methyl-1,4-benzoquinone + H2O + NADP(3-) | mitochondrion | - | HGNC:2244 | -
COQ3m: methyltransferase COQ3 | 2-decaprenyl-5-hydroxy-6-methoxy-3-methyl-1,4-benzoquinone + S-adenosyl-L-methionine → S-adenosyl-L-homocysteine + H+ + coenzyme Q10 | mitochondrion | - | HGNC:18175 | -
3DPHBH2: Hydroxylation of 3-Decaprenyl-4-hydroxybenzoate (NADPH) | 4-hydroxy-3-all-trans-decaprenylbenzoic acid + H+ + NADPH(4-) + dioxygen → 3-decaprenyl-4,5-dihydroxybenzoic acid + H2O + NADP(3-) | mitochondrion | - | - | -